# Cardiolipin Biosynthesis CL(16:0/18:3(6Z,9Z,12Z)/18:3(6Z,9Z,12Z)/18:3(6Z,9Z,12Z)) (SMP0083798, PW084816)

Organism: Caenorhabditis elegans
Category: Metabolic

## Reactions
1. NADH + Dihydroxyacetone phosphate + Hydrogen Ion => NAD + Glycerol 3-phosphate; enzyme: Glycerol-3-phosphate dehydrogenase [NAD(+)], cytoplasmic (gpdh-2)
2. Palmityl-CoA + Glycerol 3-phosphate => Coenzyme A + LPA(16:0/0:0); enzyme: Probable glycerol-3-phosphate acyltransferase, mitochondrial (acl-6)
3. LPA(16:0/0:0) + gamma-Linolenoyl-CoA => Coenzyme A + PA(16:0/18:3(6Z,9Z,12Z)); enzyme: Putative 1-acyl-sn-glycerol-3-phosphate acyltransferase acl-1 (acl-1)
4. Transport: PA(16:0/18:3(6Z,9Z,12Z)) [Mitochondrial Outer Membrane] => PA(16:0/18:3(6Z,9Z,12Z)) [Mitochondrial Inner Membrane]
5. PA(16:0/18:3(6Z,9Z,12Z)) + Cytidine triphosphate => CDP-DG(16:0/18:3(6Z,9Z,12Z)) + Pyrophosphate; enzyme: Phosphatidate cytidylyltransferase (cdgs-1); EC 2.7.7.41
6. CDP-DG(16:0/18:3(6Z,9Z,12Z)) + Glycerol 3-phosphate => Cytidine monophosphate + PGP(16:0/18:3(6Z,9Z,12Z)); enzyme: CDP-diacylglycerol--glycerol-3-phosphate 3-phosphatidyltransferase (pgs-1); EC 2.7.8.5
7. Water + PGP(16:0/18:3(6Z,9Z,12Z)) => PG(16:0/18:3(6Z,9Z,12Z)) + Phosphate; enzyme: Uncharacterized protein (F13D11.3)
8. CDP-DG(18:3(6Z,9Z,12Z)/18:3(6Z,9Z,12Z)) + PG(16:0/18:3(6Z,9Z,12Z)) => Cytidine monophosphate + CL(16:0/18:3(6Z,9Z,12Z)/18:3(6Z,9Z,12Z)/18:3(6Z,9Z,12Z)); enzyme: Probable cardiolipin synthase (CMP-forming) (crls-1)

## Linked pathways
Glycolysis via Dihydroxyacetone phosphate

## Proteins
Probable glycerol-3-phosphate dehydrogenase 2 (gpdh-2, P34517); Probable cardiolipin synthase (CMP-forming) (crls-1, O01916); Uncharacterized protein (F13D11.3, Q19388); CDP-diacylglycerol--glycerol-3-phosphate 3-phosphatidyltransferase (pgs-1, Q9BL79); Phosphatidate cytidylyltransferase (cdgs-1, P53439); Putative 1-acyl-sn-glycerol-3-phosphate acyltransferase acl-1 (acl-1, Q93841); Probable glycerol-3-phosphate acyltransferase, mitochondrial (acl-6, Q22949)

## Metabolites
CDP-DG(16:0/18:3(6Z,9Z,12Z)); CDP-DG(18:3(6Z,9Z,12Z)/18:3(6Z,9Z,12Z)); CL(16:0/18:3(6Z,9Z,12Z)/18:3(6Z,9Z,12Z)/18:3(6Z,9Z,12Z)); Coenzyme A; Cytidine monophosphate; Cytidine triphosphate; Dihydroxyacetone phosphate; Glycerol 3-phosphate; Hydrogen Ion; LPA(16:0/0:0); NAD; NADH; PA(16:0/18:3(6Z,9Z,12Z)); PG(16:0/18:3(6Z,9Z,12Z)); PGP(16:0/18:3(6Z,9Z,12Z)); Palmityl-CoA; Phosphate; Pyrophosphate; Water; gamma-Linolenoyl-CoA

## Description
Cardiolipin (CL) is an important component of the inner mitochondrial membrane where it constitutes about 20% of the total lipid composition. It is essential for the optimal function of numerous enzymes that are involved in mitochondrial energy metabolism (Wikipedia). Cardiolipin biosynthesis occurs mainly in the mitochondria, but there also exists an alternative synthesis route for CDP-diacylglycerol that takes place in the endoplasmic reticulum. This second route may supplement this pathway. All membrane-localized enzymes are coloured dark green in the image. First, dihydroxyacetone phosphate (or glycerone phosphate) from glycolysis is used by the cytosolic enzyme glycerol-3-phosphate dehydrogenase [NAD(+)] to synthesize sn-glycerol 3-phosphate. Second, the mitochondrial outer membrane enzyme glycerol-3-phosphate acyltransferase esterifies an acyl-group to the sn-1 position of sn-glycerol 3-phosphate to form 1-acyl-sn-glycerol 3-phosphate (lysophosphatidic acid or LPA). Third, the enzyme 1-acyl-sn-glycerol-3-phosphate acyltransferase converts LPA into phosphatidic acid (PA or 1,2-diacyl-sn-glycerol 3-phosphate) by esterifying an acyl-group to the sn-2 position of the glycerol backbone. PA is then transferred to the inner mitochondrial membrane to continue cardiolipin synthesis. Fourth, magnesium-dependent phosphatidate cytidylyltransferase catalyzes the conversion of PA into CDP-diacylglycerol. Fifth, CDP-diacylglycerol--glycerol-3-phosphate 3-phosphatidyltransferase synthesizes phosphatidylglycerophosphate (PGP). Sixth, phosphatidylglycerophosphatase and protein-tyrosine phosphatase dephosphorylates PGP to form phosphatidylglycerol (PG). Last, cardiolipin synthase catalyzes the synthesis of cardiolipin by transferring a phosphatidyl group from a second CDP-diacylglycerol to PG.